De Novo Triacylglycerol Biosynthesis TG(14:0/20:1(11Z)/22:6(4Z,7Z,10Z,13Z,16Z,19Z)) (SMP0088227, PW089246)

Organism: Rattus norvegicus
Category: Metabolic

Summary
A triglyceride (TG, triacylglycerol, TAG, or triacylglyceride) is an ester derived from glycerol and three fatty acids. Triglycerides are the main constituents of body fat in humans and other animals, as well as vegetable fat. They are also present in the blood to enable the bidirectional transference of adipose fat and blood glucose from the liver, and are a major component of human skin oils (Wikipedia). De novo biosynthesis of triglycerides is also known as the phosphatidic acid pathway, and it is mainly associated with the liver and adipose tissue. All membrane-localized enzymes are coloured dark green in the image. First, dihydroxyacetone phosphate (or glycerone phosphate) from glycolysis is used by the cytosolic enzyme glycerol-3-phosphate dehydrogenase [NAD(+)] to synthesize sn-glycerol 3-phosphate. Second, the mitochondrial outer membrane enzyme glycerol-3-phosphate acyltransferase esterifies an acyl-group to the sn-1 position of sn-glycerol 3-phosphate to form 1-acyl-sn-glycerol 3-phosphate (lysophosphatidic acid or LPA). The next three steps are localized to the endoplasmic reticulum membrane. The enzyme 1-acyl-sn-glycerol-3-phosphate acyltransferase converts LPA into phosphatidic acid (1,2-diacyl-sn-glycerol 3-phosphate) by esterifying an acyl-group to the sn-2 position of the glycerol backbone. Next, magnesium-dependent phosphatidate phosphatase catalyzes the conversion of phosphatidic acid into diacylglycerol. Last, the enzyme diacylglycerol O-acyltransferase synthesizes triacylglycerol from diacylglycerol and a fatty acyl-CoA.

Reactions
1. NADH + Dihydroxyacetone phosphate + Hydrogen Ion => NAD + Glycerol 3-phosphate; catalyst: Glycerol-3-phosphate dehydrogenase [NAD(+)], cytoplasmic (Gpd1l)
2. Tetradecanoyl-CoA + Glycerol 3-phosphate => Coenzyme A + LPA(14:0/0:0); catalyst: Glycerol-3-phosphate acyltransferase 2, mitochondrial (Gpat2)
3. Transport: LPA(14:0/0:0) [Mitochondrial Outer Membrane] => LPA(14:0/0:0) [Endoplasmic Reticulum Membrane]
4. Gondoyl-CoA + LPA(14:0/0:0) => Coenzyme A + PA(14:0/20:1(11Z)); catalyst: 1-acylglycerol-3-phosphate O-acyltransferase 1
5. Water + PA(14:0/20:1(11Z)) => DG(14:0/20:1(11Z)/0:0) + Phosphate; catalyst: Lipin 2
6. Docosahexaenoyl-CoA + DG(14:0/20:1(11Z)/0:0) => Coenzyme A + TG(14:0/20:1(11Z)/22:6(4Z,7Z,10Z,13Z,16Z,19Z)); catalyst: Diacylglycerol O-acyltransferase (Dgat1)

Linked pathways
Glycolysis via Dihydroxyacetone phosphate

Proteins
Glycerol-3-phosphate dehydrogenase [NAD(+)] (Gpd1l, D3ZAP9); Glycerol-3-phosphate acyltransferase 2, mitochondrial (Gpat2, D3ZI76); 1-acylglycerol-3-phosphate O-acyltransferase 1; Lipin 2; Diacylglycerol O-acyltransferase 1 (Dgat1, Q9ERM3)

Metabolites
Coenzyme A; DG(14:0/20:1(11Z)/0:0); Dihydroxyacetone phosphate; Docosahexaenoyl-CoA; Glycerol 3-phosphate; Gondoyl-CoA; Hydrogen Ion; LPA(14:0/0:0); NAD; NADH; PA(14:0/20:1(11Z)); Phosphate; TG(14:0/20:1(11Z)/22:6(4Z,7Z,10Z,13Z,16Z,19Z)); Tetradecanoyl-CoA; Water